B22L (wtscott31/megasphaera-mjr8396c-gem): phosphatidylinositol biosynthesis I (bacteria)
Organism: an organism or community that the file does not name
4 reactions and 1 gene.

- D-glucose-6-phosphate <=> Inositol 3-phosphate in the cytosol. 1D-myo-inositol-3-phosphate lyase (isomerizing) (EC 5.5.1.4), encoded by NZ_CP007443_1_167.
- 6-O-phosphonato-alpha-D-glucopyranose <=> Inositol 3-phosphate in the cytosol. 1D-myo-inositol-3-phosphate lyase (isomerizing) (EC 5.5.1.4), encoded by NZ_CP007443_1_167.
- beta-D-Glucose 6-phosphate <=> Inositol 3-phosphate in the cytosol. 1D-myo-inositol-3-phosphate lyase (isomerizing) (EC 5.5.1.4), encoded by NZ_CP007443_1_167.
- H2O + D-glucose-6-phosphate => Phosphate + L-Inositol in the cytosol. myo-Inositol Synthesis (EC 5.5.1.4), encoded by NZ_CP007443_1_167.